Cardiolipin Biosynthesis CL(i-12:0/15:0/22:0/i-24:0) (SMP0232437)

Organism: Homo sapiens
Category: Metabolite Pathway / Metabolic

Summary:
Cardiolipin (CL) is an important component of the inner mitochondrial membrane where it constitutes about 20% of the total lipid composition. It is essential for the optimal function of numerous enzymes that are involved in mitochondrial energy metabolism (Wikipedia). Cardiolipin biosynthesis occurs mainly in the mitochondria, but there also exists an alternative synthesis route for CDP-diacylglycerol that takes place in the endoplasmic reticulum. This second route may supplement this pathway. All membrane-localized enzymes are coloured dark green in the image. First, dihydroxyacetone phosphate (or glycerone phosphate) from glycolysis is used by the cytosolic enzyme glycerol-3-phosphate dehydrogenase [NAD(+)] to synthesize sn-glycerol 3-phosphate. Second, the mitochondrial outer membrane enzyme glycerol-3-phosphate acyltransferase esterifies an acyl-group to the sn-1 position of sn-glycerol 3-phosphate to form 1-acyl-sn-glycerol 3-phosphate (lysophosphatidic acid or LPA). Third, the enzyme 1-acyl-sn-glycerol-3-phosphate acyltransferase converts LPA into phosphatidic acid (PA or 1,2-diacyl-sn-glycerol 3-phosphate) by esterifying an acyl-group to the sn-2 position of the glycerol backbone. PA is then transferred to the inner mitochondrial membrane to continue cardiolipin synthesis. Fourth, magnesium-dependent phosphatidate cytidylyltransferase catalyzes the conversion of PA into CDP-diacylglycerol. Fifth, CDP-diacylglycerol--glycerol-3-phosphate 3-phosphatidyltransferase synthesizes phosphatidylglycerophosphate (PGP). Sixth, phosphatidylglycerophosphatase and protein-tyrosine phosphatase dephosphorylates PGP to form phosphatidylglycerol (PG). Last, cardiolipin synthase catalyzes the synthesis of cardiolipin by transferring a phosphatidyl group from a second CDP-diacylglycerol to PG. It requires a divalent metal cation cofactor.

Proteins:
Glycerol-3-phosphate dehydrogenase [NAD(+)], cytoplasmic (GPD1, P21695); 1-Acyl-sn-glycerol-3-phosphate acyltransferase epsilon (AGPAT5, Q9NUQ2); Phosphatidate cytidylyltransferase 2 (CDS2, O95674); CDP-diacylglycerol--glycerol-3-phosphate 3-phosphatidyltransferase, mitochondrial (PGS1, Q32NB8); Phosphatidylglycerophosphatase and protein-tyrosine phosphatase 1 (PTPMT1, Q8WUK0); Cardiolipin synthase (CRLS1, Q9UJA2); Glycerol-3-phosphate acyltransferase

Genes in the diagram:
GPAM

Metabolites:
Coenzyme A; Cytidine monophosphate; Cytidine triphosphate; Dihydroxyacetone phosphate; Glycerol 3-phosphate; Hydrogen Ion; Isododecanoyl-CoA; LysoPA(i-12:0/0:0); NAD; NADH; Pentadecanoyl-CoA; PG(16:0/16:0); Phosphate; Pyrophosphate; Water

Reactions among these elements:
1. Dihydroxyacetone phosphate + NADH => Glycerol 3-phosphate + NAD; enzyme: Glycerol-3-phosphate dehydrogenase [NAD(+)], cytoplasmic (GPD1)
2. Isododecanoyl-CoA + Glycerol 3-phosphate => Coenzyme A + LysoPA(i-12:0/0:0); enzyme: Glycerol-3-phosphate acyltransferase (GPAM)

References:
PMID 16678169, PMID 21173190, PMID 22409430, PMID 16460752, PMID 24549054, PMID 7772607, PMID 14702039, PMID 17974005